Arabidopsis_CoreModel (ankueken/SCC): gluconeogenesis, glycolysis
Organism: Arabidopsis thaliana
16 reactions and 12 genes.

1. Enolase_k1, EC 4.2.1.11
   H2O, water [cytosol] + Phosphoenolpyruvate [cytosol] + Enzyme_GPR_21 → Enzyme_GPR_21_complex
   Genes: 2*(ENOC [AT2G29560] or LOS2 [AT2G36530])

2. Enolase_k1, EC 4.2.1.11
   Enzyme_GPR_21_complex → H2O, water [cytosol] + Phosphoenolpyruvate [cytosol] + Enzyme_GPR_21
   Genes: 2*(ENOC [AT2G29560] or LOS2 [AT2G36530])

3. Enolase_k2, EC 4.2.1.11
   2-Phosphoglycerate [cytosol] + Enzyme_GPR_21 → Enzyme_GPR_21_complex
   Genes: 2*(ENOC [AT2G29560] or LOS2 [AT2G36530])

4. Enolase_k2, EC 4.2.1.11
   Enzyme_GPR_21_complex → 2-Phosphoglycerate [cytosol] + Enzyme_GPR_21
   Genes: 2*(ENOC [AT2G29560] or LOS2 [AT2G36530])

5. PGA mutase_k1, EC 5.4.2.1
   2-Phosphoglycerate [cytosol] + Enzyme_GPR_207 → Enzyme_GPR_207_complex
   Genes: AT5G04120 or AT3G50520 or iPGAM1 [AT1G09780] or iPGAM2 [AT3G08590]

6. PGA mutase_k1, EC 5.4.2.1
   Enzyme_GPR_207_complex → 2-Phosphoglycerate [cytosol] + Enzyme_GPR_207
   Genes: AT5G04120 or AT3G50520 or iPGAM1 [AT1G09780] or iPGAM2 [AT3G08590]

7. PGA mutase_k2, EC 5.4.2.1
   3-Phosphoglycerate [cytosol] + Enzyme_GPR_207 → Enzyme_GPR_207_complex
   Genes: AT5G04120 or AT3G50520 or iPGAM1 [AT1G09780] or iPGAM2 [AT3G08590]

8. PGA mutase_k2, EC 5.4.2.1
   Enzyme_GPR_207_complex → 3-Phosphoglycerate [cytosol] + Enzyme_GPR_207
   Genes: AT5G04120 or AT3G50520 or iPGAM1 [AT1G09780] or iPGAM2 [AT3G08590]

9. PGA kinase_k1, EC 2.7.2.3
   ATP [cytosol] + 3-Phosphoglycerate [cytosol] + Enzyme_GPR_166 → Enzyme_GPR_166_complex
   Genes: PGK1 [AT3G12780] or PGK [AT1G79550]

10. PGA kinase_k1, EC 2.7.2.3
   Enzyme_GPR_166_complex → ATP [cytosol] + 3-Phosphoglycerate [cytosol] + Enzyme_GPR_166
   Genes: PGK1 [AT3G12780] or PGK [AT1G79550]

11. PGA kinase_k2, EC 2.7.2.3
   ADP [cytosol] + 3-Phospho-D-glyceroyl phosphate [cytosol] + Enzyme_GPR_166 → Enzyme_GPR_166_complex
   Genes: PGK1 [AT3G12780] or PGK [AT1G79550]

12. PGA kinase_k2, EC 2.7.2.3
   Enzyme_GPR_166_complex → ADP [cytosol] + 3-Phospho-D-glyceroyl phosphate [cytosol] + Enzyme_GPR_166
   Genes: PGK1 [AT3G12780] or PGK [AT1G79550]

13. GAP dehydrogenase_k2, EC 1.2.1.12
   NADH [cytosol] + 3-Phospho-D-glyceroyl phosphate [cytosol] + Enzyme_GPR_64 → Enzyme_GPR_64_complex
   Genes: 4*(GAPC1 [AT3G04120] or GAPC2 [AT1G13440])

14. GAP dehydrogenase_k1, EC 1.2.1.12
   Enzyme_GPR_64_complex → Orthophosphate [cytosol] + Glyceraldehyde 3-phosphate [cytosol] + NAD+ [cytosol] + Enzyme_GPR_64
   Genes: 4*(GAPC1 [AT3G04120] or GAPC2 [AT1G13440])

15. GAP dehydrogenase_k1, EC 1.2.1.12
   Orthophosphate [cytosol] + Glyceraldehyde 3-phosphate [cytosol] + NAD+ [cytosol] + Enzyme_GPR_64 → Enzyme_GPR_64_complex
   Genes: 4*(GAPC1 [AT3G04120] or GAPC2 [AT1G13440])

16. GAP dehydrogenase_k2, EC 1.2.1.12
   Enzyme_GPR_64_complex → NADH [cytosol] + 3-Phospho-D-glyceroyl phosphate [cytosol] + Enzyme_GPR_64
   Genes: 4*(GAPC1 [AT3G04120] or GAPC2 [AT1G13440])